KBase model GCF_000439435.1: Lipopolysaccharide biosynthesis
Organism: Spiroplasma taiwanense CT-1
16 reactions.
The model file names no subsystems; reactions are grouped by the subsystem or pathway that their identifiers have in BiGG, VMH, KEGG or MetaCyc, so a group may be only a fragment of its pathway.

1. (R)-3-Hydroxytetradecanoly-[acyl-carrier-protein]:UDP-N-acetyl-glucosamine 3-O-(3-hydroxytetradecanoyl)transferase (rxn06729_c0), EC 2.3.1.129
   UDP-N-acetylglucosamine + H+ + HMA => UDP-3-O-(beta-hydroxymyristoyl)-N-acetylglucosamine + ACP  (cytosol)

2. UDP-3-O-[(3R)-3-hydroxymyristoyl]-N-acetylglucosamine amidohydrolase (rxn03146_c0), EC 3.5.1.108
   H2O + UDP-3-O-(beta-hydroxymyristoyl)-N-acetylglucosamine => Acetate + UDP-3-O-(beta-hydroxymyristoyl)-D-glucosamine  (cytosol)

3. (3R)-3-hydroxymyristoyl-[acyl-carrier protein]:UDP-3-O-[(3R)-3-hydroxymyristoyl]-alpha-D-glucosamine N-acetyltransferase (rxn06723_c0), EC 2.3.1.191
   UDP-3-O-(beta-hydroxymyristoyl)-D-glucosamine + HMA => UDP-2,3-bis(3-hydroxytetradecanoyl)glucosamine + ACP  (cytosol)

4. UDP-2,3-bis[(3R)-3-hydroxymyristoyl]-alpha-D-glucosamine 2,3-bis[(3R)-3-hydroxymyristoyl]-beta-D-glucosaminyl 1-phosphate phosphohydrolase (rxn03130_c0), EC 3.6.1.54
   H2O + UDP-2,3-bis(3-hydroxytetradecanoyl)glucosamine => 2 H+ + UMP + Lipid X  (cytosol)

5. UDP-2,3-bis(3-hydroxytetradecanoyl)glucosamine:2,3-bis-(3-hydroxytetradecanoyl)-alpha-D-glucosaminyl-1-phosphate 2,3-bis(3-hydroxytetradecanoyl)-glucosaminyltransferase (rxn03159_c0), EC 2.4.1.182
   UDP-2,3-bis(3-hydroxytetradecanoyl)glucosamine + Lipid X => UDP + Lipid A disaccharide  (cytosol)

6. ATP:2,3,2',3'-tetrakis(3-hydroxytetradecanoyl)-D-glucosaminyl-beta-D-1,6-glucosaminyl-alpha-phosphate 4-O'-phosphotransferase (rxn03181_c0), EC 2.7.1.130
   ATP + Lipid A disaccharide => ADP + H+ + Lipid IV(A)  (cytosol)

7. CMP-3-deoxy-D-manno-oct-2-ulosonate:lipid IVA 3-deoxy-D-manno-oct-2-ulosonate transferase (rxn03182_c0), EC 2.4.99.12
   CMP-KDO + Lipid IV(A) => CMP + H+ + KDO-lipid IV(A)  (cytosol)

8. CMP-3-deoxy-D-manno-oct-2-ulosonate:(KDO)-lipid IVA 3-deoxy-D-manno-oct-2-ulosonate transferase (rxn03439_c0), EC 2.4.99.13
   CMP-KDO + KDO-lipid IV(A) => CMP + H+ + kdo2-lipid iva  (cytosol)

9. Endotoxin Synthesis (lauroyl transferase) (rxn06865_c0), EC 2.3.1.-, 2.3.1.241
   kdo2-lipid iva + Dodecanoyl-ACP => Lauroyl-KDO2-lipid IV(A) + ACP  (cytosol)

10. Endotoxin Synthesis (myristoyl transferase) (rxn06848_c0), EC 2.3.1.-
   Lauroyl-KDO2-lipid IV(A) + Myristoyl-ACP => kdo2-lipid a + ACP  (cytosol)

11. D-glycero-beta-D-manno-heptose-7-phosphate aldose-ketose-isomerase (rxn03917_c0), EC 5.3.1.28
   Sedoheptulose7-phosphate => D-Glycero-D-manno-heptose7-phosphate  (cytosol)

12. ATP:D-glycero-beta-D-manno-heptose 7-phosphate 1-phosphotransferase (rxn03918_c0), EC 2.7.1.167
   ATP + D-Glycero-D-manno-heptose7-phosphate => ADP + H+ + D-Glycero-D-manno-heptose1-7-bisphosphate  (cytosol)

13. D-glycero-beta-D-manno-heptose 1,7-bisphosphate 7-phosphohydrolase (rxn03919_c0), EC 3.1.3.82
   H2O + D-Glycero-D-manno-heptose1-7-bisphosphate => Phosphate + D-Glycero-D-manno-heptose1-phosphate  (cytosol)

14. ATP:D-glycero-beta-D-manno-heptose 1-phosphate adenylyltransferase (rxn03916_c0), EC 2.7.7.70
   ATP + D-Glycero-D-manno-heptose1-phosphate => PPi + ADP-D-glycero-D-manno-heptose  (cytosol)

15. ADP-D-glycero-D-manno-heptose 6-epimerase (rxn03511_c0), EC 5.1.3.20
   ADP-D-glycero-D-manno-heptose => ADP-L-glycero-D-manno-heptose  (cytosol)

16. CTP:3-deoxy-D-manno-octulosonate cytidylyltransferase (rxn02405_c0), EC 2.7.7.38
   CTP + KDO => PPi + H+ + CMP-KDO  (cytosol)